# Cardiolipin Biosynthesis CL(18:1(9Z)/16:0/16:0/22:5(7Z,10Z,13Z,16Z,19Z)) (SMP0214066)

Organism: Homo sapiens
Category: Metabolite Pathway / Metabolic

## Description
Cardiolipin (CL) is an important component of the inner mitochondrial membrane where it constitutes about 20% of the total lipid composition. It is essential for the optimal function of numerous enzymes that are involved in mitochondrial energy metabolism (Wikipedia). Cardiolipin biosynthesis occurs mainly in the mitochondria, but there also exists an alternative synthesis route for CDP-diacylglycerol that takes place in the endoplasmic reticulum. This second route may supplement this pathway. All membrane-localized enzymes are coloured dark green in the image. First, dihydroxyacetone phosphate (or glycerone phosphate) from glycolysis is used by the cytosolic enzyme glycerol-3-phosphate dehydrogenase [NAD(+)] to synthesize sn-glycerol 3-phosphate. Second, the mitochondrial outer membrane enzyme glycerol-3-phosphate acyltransferase esterifies an acyl-group to the sn-1 position of sn-glycerol 3-phosphate to form 1-acyl-sn-glycerol 3-phosphate (lysophosphatidic acid or LPA). Third, the enzyme 1-acyl-sn-glycerol-3-phosphate acyltransferase converts LPA into phosphatidic acid (PA or 1,2-diacyl-sn-glycerol 3-phosphate) by esterifying an acyl-group to the sn-2 position of the glycerol backbone. PA is then transferred to the inner mitochondrial membrane to continue cardiolipin synthesis. Fourth, magnesium-dependent phosphatidate cytidylyltransferase catalyzes the conversion of PA into CDP-diacylglycerol. Fifth, CDP-diacylglycerol--glycerol-3-phosphate 3-phosphatidyltransferase synthesizes phosphatidylglycerophosphate (PGP). Sixth, phosphatidylglycerophosphatase and protein-tyrosine phosphatase dephosphorylates PGP to form phosphatidylglycerol (PG). Last, cardiolipin synthase catalyzes the synthesis of cardiolipin by transferring a phosphatidyl group from a second CDP-diacylglycerol to PG. It requires a divalent metal cation cofactor.

## Reactions among these elements
1. Cytidine triphosphate + PA(18:1(9Z)/16:0) => Pyrophosphate + CDP-DG(18:1(9Z)/16:0); enzyme: Phosphatidate cytidylyltransferase 2 (CDS2)
2. Dihydroxyacetone phosphate + NADH => Glycerol 3-phosphate + NAD; enzyme: Glycerol-3-phosphate dehydrogenase [NAD(+)], cytoplasmic (GPD1)
3. CDP-DG(18:1(9Z)/16:0) + Glycerol 3-phosphate => PGP(18:1(9Z)/16:0) + Cytidine monophosphate; enzyme: CDP-diacylglycerol--glycerol-3-phosphate 3-phosphatidyltransferase, mitochondrial (PGS1)
4. Oleoyl-CoA + Glycerol 3-phosphate => Coenzyme A + LysoPA(18:1(9Z)/0:0); enzyme: Glycerol-3-phosphate acyltransferase (GPAM), glycerol-3-phosphate acyltransferase

## Proteins
Glycerol-3-phosphate dehydrogenase [NAD(+)], cytoplasmic (GPD1, P21695); 1-Acyl-sn-glycerol-3-phosphate acyltransferase epsilon (AGPAT5, Q9NUQ2); Phosphatidate cytidylyltransferase 2 (CDS2, O95674); CDP-diacylglycerol--glycerol-3-phosphate 3-phosphatidyltransferase, mitochondrial (PGS1, Q32NB8); Phosphatidylglycerophosphatase and protein-tyrosine phosphatase 1 (PTPMT1, Q8WUK0); Cardiolipin synthase (CRLS1, Q9UJA2); Glycerol-3-phosphate acyltransferase

## Genes in the diagram
GPAM

## Metabolites
CDP-DG(16:0/22:5(7Z,10Z,13Z,16Z,19Z)); CDP-DG(18:1(9Z)/16:0); Coenzyme A; Cytidine monophosphate; Cytidine triphosphate; Dihydroxyacetone phosphate; Glycerol 3-phosphate; Hydrogen Ion; LysoPA(18:1(9Z)/0:0); NAD; NADH; Oleoyl-CoA; PA(18:1(9Z)/16:0); PG(16:0/16:0); PGP(18:1(9Z)/16:0); Phosphate; Pyrophosphate; Water

## References
PMID 16678169, PMID 21173190, PMID 22409430, PMID 18238778, PMID 16460752, PMID 24549054, PMID 7772607, PMID 14702039, PMID 17974005